102618.7 (emmamglass/Bacterial_Pathogens_GENRE_Database): Exchange and demand reactions
Organism: Helicobacter pylori NCTC 11637 = CCUG 17874 = ATCC 43504 = JCM 12093
51 reactions.

Boundary reactions, extracellular, both ways: 3MOP; Dethiobiotin; Squalene 2,3-oxide; Co3+; L-met-L-ala; Ca2+; Tetrathionate; CoproporphyrinogenIII; gly-L-asn; Cl-; Manganese(IV) oxide; TPP; L-Histidine; Na+; Mg; K+; H+; Cytochrome c3+; Ubiquinol-8; Nitrite; Menaquinol 8; H2O; Sulfite; methymenaquinol 7; Phosphate; L-Alanine; L-Arginine; L-Asparagine; L-Aspartate; L-Cysteine; L-Glutamine; L-Glutamate; Glycine; L-Isoleucine; L-Leucine; L-Lysine; L-Methionine; L-Phenylalanine; L-Proline; L-Serine; L-Threonine; L-Tryptophan; L-Tyrosine; L-Valine; D-Glucose; Co2+; Mn2+; Fe2+; Histidine; O2.

Boundary reactions, cytosol, leaves the system: Biomass.